phospholipid biosynthesis CL(15:0cyclo/15:0cyclo/16:0/16:1(9Z))

Organism: Pseudomonas aeruginosa PAO1
Source: PAMDB

Proteins:
Cardiolipin synthase (cls, PA5394); Glycerol-3-phosphate acyltransferase (plsB, PA3673); Phosphatidylserine decarboxylase proenzyme (psd, PA4957)

Metabolites:
Coenzyme A; Phosphate; Dihydroxyacetone phosphate; L-Serine; Carbon dioxide; Water; NADP; NADPH; Pyrophosphate; Hydrogen Ion; PS(16:0/16:0); PE(16:0/15:0); Cytidine triphosphate; Cytidine monophosphate; PG(16:1(9Z)/16:1(9Z)); Glycerol 3-phosphate; PGP(16:1(9Z)/16:1(9Z)); Glycerol; Stearoyl-CoA; Ethanolamine